AGORA2 Escherichia coli EC4439: Transport, periplasmatic (part 2 of 6)
Organism: Escherichia coli EC4439
1139 reactions.

reaction | equation | compartment | EC | gene rule | PMID
ALAGLNtex: L-alanyl-L-glutamine diffusion extracellular to periplasm | L-alanyl-L-glutamine [extracellular space] <=> L-alanyl-L-glutamine [periplasm] | several | - | - | -
ALAGLNabcpp: L-alanyl-L-glutamine transport via ABC system, periplasmatic | L-alanyl-L-glutamine [periplasm] + ATP [cytosol] + H2O [cytosol] => ADP [cytosol] + L-alanyl-L-glutamine [cytosol] + H+ [cytosol] + phosphate [cytosol] | several | - | - | -
ALAGLUtex: L-alanyl-L-glutamate diffusion extracellular to periplasm | L-alanyl-L-glutamate [extracellular space] <=> L-alanyl-L-glutamate [periplasm] | several | - | - | -
ALAGLUabcpp: L-alanyl-L-glutamate transport via ABC system, periplasmatic | L-alanyl-L-glutamate [periplasm] + ATP [cytosol] + H2O [cytosol] => ADP [cytosol] + L-alanyl-L-glutamate [cytosol] + H+ [cytosol] + phosphate [cytosol] | several | - | - | -
ALAGLYtex: L-alanylglycine diffusion extracellular to periplasm | L-alanylglycine [extracellular space] <=> L-alanylglycine [periplasm] | several | - | - | -
ALAGLYabcpp: L-alanylglycine transport via ABC system, periplasmatic | L-alanylglycine [periplasm] + ATP [cytosol] + H2O [cytosol] => ADP [cytosol] + L-alanylglycine [cytosol] + H+ [cytosol] + phosphate [cytosol] | several | - | - | -
ALAHIStex: L-alanyl-L-histidine diffusion extracellular to periplasm | L-alanyl-L-histidine [extracellular space] <=> L-alanyl-L-histidine [periplasm] | several | - | - | -
ALAHISabcpp: L-alanyl-L-histidine transport via ABC system, periplasmatic | L-alanyl-L-histidine [periplasm] + ATP [cytosol] + H2O [cytosol] => ADP [cytosol] + L-alanyl-L-histidine [cytosol] + H+ [cytosol] + phosphate [cytosol] | several | - | - | -
ALALEUtex: L-alanyl-L-leucine diffusion extracellular to periplasm | L-alanyl-L-leucine [extracellular space] <=> L-alanyl-L-leucine [periplasm] | several | - | - | -
ALALEUabcpp: L-alanyl-L-leucine transport via ABC system, periplasmatic | L-alanyl-L-leucine [periplasm] + ATP [cytosol] + H2O [cytosol] => ADP [cytosol] + L-alanyl-L-leucine [cytosol] + H+ [cytosol] + phosphate [cytosol] | several | - | - | -
ALATHRtex: L-alanyl-L-threonine diffusion extracellular to periplasm | L-alanyl-L-threonine [extracellular space] <=> L-alanyl-L-threonine [periplasm] | several | - | - | -
ALATHRabcpp: L-alanyl-L-threonine transport via ABC system, periplasmatic | L-alanyl-L-threonine [periplasm] + ATP [cytosol] + H2O [cytosol] => ADP [cytosol] + L-alanyl-L-threonine [cytosol] + H+ [cytosol] + phosphate [cytosol] | several | - | - | -
ALA_Dtex: D-alanine diffusion extracellular to periplasm | D-alanine [extracellular space] <=> D-alanine [periplasm] | several | - | - | -
DALAt2rpp: D-Alanine Transport via Proton Symport, periplasmatic | D-alanine [periplasm] + H+ [periplasm] <=> D-alanine [cytosol] + H+ [cytosol] | several | - | - | -
ALA_Ltex: L-alanine diffusion extracellular to periplasm | L-alanine [extracellular space] <=> L-alanine [periplasm] | several | - | - | -
ALAPAT4tepp: Transport of Alanine via Pat4, periplasmatic | L-alanine [periplasm] <=> L-alanine [cytosol] | several | - | - | -
ALAt2pp: L-alanine transport in via proton symport, periplasmatic | L-alanine [periplasm] + H+ [periplasm] => L-alanine [cytosol] + H+ [cytosol] | several | - | - | -
ALLTNtex: Allantoin diffusion extracellular to periplasm | Allantoin [extracellular space] <=> Allantoin [periplasm] | several | - | - | -
ALLTNt2rpp: Allatoin transport in via proton symport, periplasmatic | Allantoin [periplasm] + H+ [periplasm] <=> Allantoin [cytosol] + H+ [cytosol] | several | - | - | -
ALPZ_4OH_GLCtex: 4-Hydroxyalprazolam Glucuronide diffusion extracellular to periplasm | 4-Hydroxyalprazolam Glucuronide [extracellular space] <=> 4-Hydroxyalprazolam Glucuronide [periplasm] | several | - | - | -
ALPZ_4OH_GLCt2pp: Glucuronate transport in via proton symport 4-Hydroxyalprazolam Glucuronide, periplasmatic | 4-Hydroxyalprazolam Glucuronide [periplasm] + H+ [periplasm] => 4-Hydroxyalprazolam Glucuronide [cytosol] + H+ [cytosol] | several | - | - | -
ALPZ_4OHtepp: beta-glucuronidase reaction product export 4-Hydroxyalprazolam, periplasmatic | 4-Hydroxyalprazolam [cytosol] => 4-Hydroxyalprazolam [periplasm] | several | - | - | -
ALPZ_4OHtex: 4-Hydroxyalprazolam diffusion extracellular to periplasm | 4-Hydroxyalprazolam [extracellular space] <=> 4-Hydroxyalprazolam [periplasm] | several | - | - | -
ALPZ_AOH_GLCtex: Alpha-Hydroxyalprazolam Glucuronide diffusion extracellular to periplasm | Alpha-Hydroxyalprazolam Glucuronide [extracellular space] <=> Alpha-Hydroxyalprazolam Glucuronide [periplasm] | several | - | - | -
ALPZ_AOH_GLCt2pp: Glucuronate transport in via proton symport Alpha-Hydroxyalprazolam Glucuronide, periplasmatic | Alpha-Hydroxyalprazolam Glucuronide [periplasm] + H+ [periplasm] => Alpha-Hydroxyalprazolam Glucuronide [cytosol] + H+ [cytosol] | several | - | - | -
ALPZ_AOHtepp: beta-glucuronidase reaction product export Alpha-Hydroxyalprazolam, periplasmatic | Alpha-Hydroxyalprazolam [cytosol] => Alpha-Hydroxyalprazolam [periplasm] | several | - | - | -
ALPZ_AOHtex: Alpha-Hydroxyalprazolam diffusion extracellular to periplasm | Alpha-Hydroxyalprazolam [extracellular space] <=> Alpha-Hydroxyalprazolam [periplasm] | several | - | - | -
AM14_GLCtex: Desmethylalfentanil Glucuronide (AM14 Glucuronide) diffusion extracellular to periplasm | Desmethylalfentanil Glucuronide (AM14 Glucuronide) [extracellular space] <=> Desmethylalfentanil Glucuronide (AM14 Glucuronide) [periplasm] | several | - | - | -
AM14_GLCt2pp: Glucuronate transport in via proton symport Desmethylalfentanil Glucuronide (AM14 Glucuronide), periplasmatic | Desmethylalfentanil Glucuronide (AM14 Glucuronide) [periplasm] + H+ [periplasm] => Desmethylalfentanil Glucuronide (AM14 Glucuronide) [cytosol] + H+ [cytosol] | several | - | - | -
AM14tepp: beta-glucuronidase reaction product export Desmethylalfentanil (AM14), periplasmatic | Desmethylalfentanil (AM14) [cytosol] => Desmethylalfentanil (AM14) [periplasm] | several | - | - | -
AM14tex: Desmethylalfentanil (AM14) diffusion extracellular to periplasm | Desmethylalfentanil (AM14) [extracellular space] <=> Desmethylalfentanil (AM14) [periplasm] | several | - | - | -
AM1CCStepp: beta-glucuronidase reaction product export AM1c (cyclosporine), periplasmatic | AM1c (cyclosporine) [cytosol] => AM1c (cyclosporine) [periplasm] | several | - | - | -
AM1CCStex: AM1c (cyclosporine) diffusion extracellular to periplasm | AM1c (cyclosporine) [extracellular space] <=> AM1c (cyclosporine) [periplasm] | several | - | - | -
AM1CGLCtex: AM1c-glucuronide (cyclosporine) diffusion extracellular to periplasm | AM1c-glucuronide (cyclosporine) [extracellular space] <=> AM1c-glucuronide (cyclosporine) [periplasm] | several | - | - | -
AM1CGLCt2pp: Glucuronate transport in via proton symport AM1c-glucuronide (cyclosporine), periplasmatic | AM1c-glucuronide (cyclosporine) [periplasm] + H+ [periplasm] => AM1c-glucuronide (cyclosporine) [cytosol] + H+ [cytosol] | several | - | - | -
AM5_GLCtex: N-(4-Hydroxyphenyl)Propanamide Glucuronide (AM5 Glucuronide) diffusion extracellular to periplasm | N-(4-Hydroxyphenyl)Propanamide Glucuronide (AM5 Glucuronide) [extracellular space] <=> N-(4-Hydroxyphenyl)Propanamide Glucuronide (AM5 Glucuronide) [periplasm] | several | - | - | -
AM5_GLCt2pp: Glucuronate transport in via proton symport N-(4-Hydroxyphenyl)Propanamide Glucuronide (AM5 Glucuronide), periplasmatic | N-(4-Hydroxyphenyl)Propanamide Glucuronide (AM5 Glucuronide) [periplasm] + H+ [periplasm] => N-(4-Hydroxyphenyl)Propanamide Glucuronide (AM5 Glucuronide) [cytosol] + H+ [cytosol] | several | - | - | -
AM5tepp: beta-glucuronidase reaction product export N-(4-Hydroxyphenyl)Propanamide (AM5), periplasmatic | N-(4-Hydroxyphenyl)Propanamide (AM5) [cytosol] => N-(4-Hydroxyphenyl)Propanamide (AM5) [periplasm] | several | - | - | -
AM5tex: N-(4-Hydroxyphenyl)Propanamide (AM5) diffusion extracellular to periplasm | N-(4-Hydroxyphenyl)Propanamide (AM5) [extracellular space] <=> N-(4-Hydroxyphenyl)Propanamide (AM5) [periplasm] | several | - | - | -
AM6_GLCtex: Desmethylnoralfentanil Glucuronide (AM6 Glucuronide) diffusion extracellular to periplasm | Desmethylnoralfentanil Glucuronide (AM6 Glucuronide) [extracellular space] <=> Desmethylnoralfentanil Glucuronide (AM6 Glucuronide) [periplasm] | several | - | - | -
AM6_GLCt2pp: Glucuronate transport in via proton symport Desmethylnoralfentanil Glucuronide (AM6 Glucuronide), periplasmatic | Desmethylnoralfentanil Glucuronide (AM6 Glucuronide) [periplasm] + H+ [periplasm] => Desmethylnoralfentanil Glucuronide (AM6 Glucuronide) [cytosol] + H+ [cytosol] | several | - | - | -
AM6tepp: beta-glucuronidase reaction product export Desmethylnoralfentanil (AM6), periplasmatic | Desmethylnoralfentanil (AM6) [cytosol] => Desmethylnoralfentanil (AM6) [periplasm] | several | - | - | -
AM6tex: Desmethylnoralfentanil (AM6) diffusion extracellular to periplasm | Desmethylnoralfentanil (AM6) [extracellular space] <=> Desmethylnoralfentanil (AM6) [periplasm] | several | - | - | -
AMIO_C_GLCtex: Carboxylamiodarone Glucuronide (M19) diffusion extracellular to periplasm | Carboxylamiodarone Glucuronide (M19) [extracellular space] <=> Carboxylamiodarone Glucuronide (M19) [periplasm] | several | - | - | -
AMIO_C_GLCt2pp: Glucuronate transport in via proton symport Carboxylamiodarone Glucuronide (M19), periplasmatic | Carboxylamiodarone Glucuronide (M19) [periplasm] + H+ [periplasm] => Carboxylamiodarone Glucuronide (M19) [cytosol] + H+ [cytosol] | several | - | - | -
AMIO_Ctepp: beta-glucuronidase reaction product export Carboxylamiodarone (M12), periplasmatic | Carboxylamiodarone (M12) [cytosol] => Carboxylamiodarone (M12) [periplasm] | several | - | - | -
AMIO_Ctex: Carboxylamiodarone (M12) diffusion extracellular to periplasm | Carboxylamiodarone (M12) [extracellular space] <=> Carboxylamiodarone (M12) [periplasm] | several | - | - | -
AMIO_GLCtex: Amiodarone Glucuronide (M16) diffusion extracellular to periplasm | Amiodarone Glucuronide (M16) [extracellular space] <=> Amiodarone Glucuronide (M16) [periplasm] | several | - | - | -
AMIO_GLCt2pp: Glucuronate transport in via proton symport Amiodarone Glucuronide (M16), periplasmatic | Amiodarone Glucuronide (M16) [periplasm] + H+ [periplasm] => Amiodarone Glucuronide (M16) [cytosol] + H+ [cytosol] | several | - | - | -
AMIOtepp: beta-glucuronidase reaction product export Amiodarone, periplasmatic | Amiodarone [cytosol] => Amiodarone [periplasm] | several | - | - | -
AMIOtex: Amiodarone diffusion extracellular to periplasm | Amiodarone [extracellular space] <=> Amiodarone [periplasm] | several | - | - | -
AMNTD_M6_GLCtex: Amantadine M6 Glucuronide diffusion extracellular to periplasm | Amantadine M6 Glucuronide [extracellular space] <=> Amantadine M6 Glucuronide [periplasm] | several | - | - | -
AMNTD_M6_GLCt2pp: Glucuronate transport in via proton symport Amantadine M6 Glucuronide, periplasmatic | Amantadine M6 Glucuronide [periplasm] + H+ [periplasm] => Amantadine M6 Glucuronide [cytosol] + H+ [cytosol] | several | - | - | -
AMNTD_M6tepp: beta-glucuronidase reaction product export Oxidation Product Of M3 M6, periplasmatic | Oxidation Product Of M3 M6 [cytosol] => Oxidation Product Of M3 M6 [periplasm] | several | - | - | -
AMNTD_M6tex: Oxidation Product Of M3 M6 diffusion extracellular to periplasm | Oxidation Product Of M3 M6 [extracellular space] <=> Oxidation Product Of M3 M6 [periplasm] | several | - | - | -
AMN_B_GLY_GLCtex: 4-Aminobenzoylglycine Glucuronide diffusion extracellular to periplasm | 4-Aminobenzoylglycine Glucuronide [extracellular space] <=> 4-Aminobenzoylglycine Glucuronide [periplasm] | several | - | - | -
AMN_B_GLY_GLCt2pp: Glucuronate transport in via proton symport 4-Aminobenzoylglycine Glucuronide, periplasmatic | 4-Aminobenzoylglycine Glucuronide [periplasm] + H+ [periplasm] => 4-Aminobenzoylglycine Glucuronide [cytosol] + H+ [cytosol] | several | - | - | -
AMN_B_GLYtepp: beta-glucuronidase reaction product export 4-Aminobenzoylglycine, periplasmatic | 4-Aminobenzoylglycine [cytosol] => 4-Aminobenzoylglycine [periplasm] | several | - | - | -
AMN_B_GLYtex: 4-Aminobenzoylglycine diffusion extracellular to periplasm | 4-Aminobenzoylglycine [extracellular space] <=> 4-Aminobenzoylglycine [periplasm] | several | - | - | -
ANZPtex: 7-Amino Nitrozepam diffusion extracellular to periplasm | 7-Amino Nitrozepam [extracellular space] <=> 7-Amino Nitrozepam [periplasm] | several | - | - | -
ARAB_Ltex: L-arabinose diffusion extracellular to periplasm | L-arabinose [extracellular space] <=> L-arabinose [periplasm] | several | - | - | -
ARBabcpp: L-arabinose transport via ABC system, periplasmatic | L-arabinose [periplasm] + ATP [cytosol] + H2O [cytosol] => ADP [cytosol] + L-arabinose [cytosol] + H+ [cytosol] + phosphate [cytosol] | several | 3.6.3.17 | - | -
ARBTtex: Arbutin diffusion extracellular to periplasm | Arbutin [extracellular space] <=> Arbutin [periplasm] | several | - | - | -
ARBTptspp: arbutin transport via PEP:Pyr PTS, periplasmatic | Arbutin [periplasm] + Phosphoenolpyruvate [cytosol] => Arbutin 6-phosphate [cytosol] + Pyruvate [cytosol] | several | - | - | -
ARG_Ltex: L-arginine diffusion extracellular to periplasm | L-arginine [extracellular space] <=> L-arginine [periplasm] | several | - | - | -
r1667pp: Y+Lat2 Utilized Transport, periplasmatic | L-arginine [periplasm] + Ornithine [cytosol] <=> L-arginine [cytosol] + Ornithine [periplasm] | several | - | - | -
ORNabcpp: ornithine transport via ABC system, periplasmatic | ATP [cytosol] + H2O [cytosol] + Ornithine [periplasm] => ADP [cytosol] + H+ [cytosol] + Ornithine [cytosol] + phosphate [cytosol] | several | 3.6.3.21 | - | -
PTRCORNt7pp: putrescine/ornithine antiporter, periplasmatic | Ornithine [cytosol] + Putrescine [periplasm] <=> Ornithine [periplasm] + Putrescine [cytosol] | several | - | - | -
ORNtex: Ornithine diffusion extracellular to periplasm | Ornithine [extracellular space] <=> Ornithine [periplasm] | several | - | - | -
PTRCtex2pp: putrescine excretion (cytosol to extracellular), periplasmatic | Putrescine [cytosol] => Putrescine [periplasm] | several | - | - | -
PTRCabcpp: Putrescine-ABC transport, periplasmatic | ATP [cytosol] + H2O [cytosol] + Putrescine [periplasm] => ADP [cytosol] + H+ [cytosol] + phosphate [cytosol] + Putrescine [cytosol] | several | 3.6.3.31 | - | -
PTRCt2pp: putrescine transport in via proton symport, periplasmatic | H+ [periplasm] + Putrescine [periplasm] => H+ [cytosol] + Putrescine [cytosol] | several | - | - | -
PTRCtex: Putrescine diffusion extracellular to periplasm | Putrescine [extracellular space] <=> Putrescine [periplasm] | several | - | - | -
ASN_Ltex: L-asparagine diffusion extracellular to periplasm | L-asparagine [extracellular space] <=> L-asparagine [periplasm] | several | - | - | -
ASNt2rpp: L-asparagine reversible transport via proton symport, periplasmatic | L-asparagine [periplasm] + H+ [periplasm] <=> L-asparagine [cytosol] + H+ [cytosol] | several | - | - | -
ASO3tex: arsenite diffusion extracellular to periplasm | arsenite [extracellular space] <=> arsenite [periplasm] | several | - | - | -
ASO3tpp: arsenite transport via diffusion, periplasmatic | arsenite [periplasm] <=> arsenite [cytosol] | several | - | - | -
ASO4tex: arsenate diffusion extracellular to periplasm | arsenate [extracellular space] <=> arsenate [periplasm] | several | - | - | -
ASO4tpp: Arsenate transport via permease, periplasmatic | arsenate [periplasm] <=> arsenate [cytosol] | several | - | - | -
ASP_Ltex: L-aspartate diffusion extracellular to periplasm | L-aspartate [extracellular space] <=> L-aspartate [periplasm] | several | - | - | -
ASPabcpp: L-aspartate transport via ABC system, periplasmatic | L-aspartate [periplasm] + ATP [cytosol] + H2O [cytosol] => ADP [cytosol] + L-aspartate [cytosol] + H+ [cytosol] + phosphate [cytosol] | several | 3.6.3.21 | - | -
ASPt2_2ipp: Aspartate transport via proton symport (2 H) irreversible, periplasmatic | L-aspartate [periplasm] + 2 H+ [periplasm] => L-aspartate [cytosol] + 2 H+ [cytosol] | several | - | - | -
ASPt2_3pp: L-asparate transport via proton symport (3 H), periplasmatic | L-aspartate [periplasm] + 3 H+ [periplasm] => L-aspartate [cytosol] + 3 H+ [cytosol] | several | - | - | -
ATVACIDtepp: beta-glucuronidase reaction product export atorvastatin-acid, periplasmatic | atorvastatin-acid [cytosol] => atorvastatin-acid [periplasm] | several | - | - | -
ATVACIDtex: atorvastatin-acid diffusion extracellular to periplasm | atorvastatin-acid [extracellular space] <=> atorvastatin-acid [periplasm] | several | - | - | -
ATVACYLGLUCtex: atorvastatin-acyl-glucuronide / G2 diffusion extracellular to periplasm | atorvastatin-acyl-glucuronide / G2 [extracellular space] <=> atorvastatin-acyl-glucuronide / G2 [periplasm] | several | - | - | -
ATVACYLGLUCt2pp: Glucuronate transport in via proton symport atorvastatin-acyl-glucuronide / G2, periplasmatic | atorvastatin-acyl-glucuronide / G2 [periplasm] + H+ [periplasm] => atorvastatin-acyl-glucuronide / G2 [cytosol] + H+ [cytosol] | several | - | - | -
ATVETHGLUCtex: atorvastatin-ether-glucuronide -G1 diffusion extracellular to periplasm | atorvastatin-ether-glucuronide -G1 [extracellular space] <=> atorvastatin-ether-glucuronide -G1 [periplasm] | several | - | - | -
ATVETHGLUCt2pp: Glucuronate transport in via proton symport atorvastatin-ether-glucuronide -G1, periplasmatic | atorvastatin-ether-glucuronide -G1 [periplasm] + H+ [periplasm] => atorvastatin-ether-glucuronide -G1 [cytosol] + H+ [cytosol] | several | - | - | -
ATVLACGLUCtex: atorvastatin-lactone-ether-glucuronide / G3 diffusion extracellular to periplasm | atorvastatin-lactone-ether-glucuronide / G3 [extracellular space] <=> atorvastatin-lactone-ether-glucuronide / G3 [periplasm] | several | - | - | -
ATVLACGLUCt2pp: Glucuronate transport in via proton symport atorvastatin-lactone-ether-glucuronide / G3, periplasmatic | atorvastatin-lactone-ether-glucuronide / G3 [periplasm] + H+ [periplasm] => atorvastatin-lactone-ether-glucuronide / G3 [cytosol] + H+ [cytosol] | several | - | - | -
ATVLACtepp: beta-glucuronidase reaction product export atorvastatin-lactone, periplasmatic | atorvastatin-lactone [cytosol] => atorvastatin-lactone [periplasm] | several | - | - | -
ATVLACtex: atorvastatin-lactone diffusion extracellular to periplasm | atorvastatin-lactone [extracellular space] <=> atorvastatin-lactone [periplasm] | several | - | - | -
BHPM_GLCtex: Bis-(P-Hydroxy-Phenyl)-Pyridyl-2-Methane Glucuronide diffusion extracellular to periplasm | Bis-(P-Hydroxy-Phenyl)-Pyridyl-2-Methane Glucuronide [extracellular space] <=> Bis-(P-Hydroxy-Phenyl)-Pyridyl-2-Methane Glucuronide [periplasm] | several | - | - | -
BHPM_GLCt2pp: Glucuronate transport in via proton symport Bis-(P-Hydroxy-Phenyl)-Pyridyl-2-Methane Glucuronide, periplasmatic | Bis-(P-Hydroxy-Phenyl)-Pyridyl-2-Methane Glucuronide [periplasm] + H+ [periplasm] => Bis-(P-Hydroxy-Phenyl)-Pyridyl-2-Methane Glucuronide [cytosol] + H+ [cytosol] | several | - | - | -
BHPMtepp: beta-glucuronidase reaction product export (Bis-(P-Hydroxyphenyl)-Pyridyl-2-Methane, periplasmatic | (Bis-(P-Hydroxyphenyl)-Pyridyl-2-Methane [cytosol] => (Bis-(P-Hydroxyphenyl)-Pyridyl-2-Methane [periplasm] | several | - | - | -
BHPMtex: (Bis-(P-Hydroxyphenyl)-Pyridyl-2-Methane diffusion extracellular to periplasm | (Bis-(P-Hydroxyphenyl)-Pyridyl-2-Methane [extracellular space] <=> (Bis-(P-Hydroxyphenyl)-Pyridyl-2-Methane [periplasm] | several | - | - | -
BILR_355tepp: beta-glucuronidase reaction product export BILR 355, periplasmatic | BILR 355 [cytosol] => BILR 355 [periplasm] | several | - | - | -
BILR_355tex: BILR 355 diffusion extracellular to periplasm | BILR 355 [extracellular space] <=> BILR 355 [periplasm] | several | - | - | -
BILR_M10tex: BILR M10 diffusion extracellular to periplasm | BILR M10 [extracellular space] <=> BILR M10 [periplasm] | several | - | - | -
BILR_M10t2pp: Glucuronate transport in via proton symport BILR M10, periplasmatic | BILR M10 [periplasm] + H+ [periplasm] => BILR M10 [cytosol] + H+ [cytosol] | several | - | - | -
BILR_M12tex: BILR M12 diffusion extracellular to periplasm | BILR M12 [extracellular space] <=> BILR M12 [periplasm] | several | - | - | -
BILR_M12t2pp: Glucuronate transport in via proton symport BILR M12, periplasmatic | BILR M12 [periplasm] + H+ [periplasm] => BILR M12 [cytosol] + H+ [cytosol] | several | - | - | -
BILR_M14tepp: beta-glucuronidase reaction product export BILR M14, periplasmatic | BILR M14 [cytosol] => BILR M14 [periplasm] | several | - | - | -
BILR_M14tex: BILR M14 diffusion extracellular to periplasm | BILR M14 [extracellular space] <=> BILR M14 [periplasm] | several | - | - | -
BILR_M15tex: BILR M15 diffusion extracellular to periplasm | BILR M15 [extracellular space] <=> BILR M15 [periplasm] | several | - | - | -
BILR_M15t2pp: Glucuronate transport in via proton symport BILR M15, periplasmatic | BILR M15 [periplasm] + H+ [periplasm] => BILR M15 [cytosol] + H+ [cytosol] | several | - | - | -
BILR_M16tex: BILR M16 diffusion extracellular to periplasm | BILR M16 [extracellular space] <=> BILR M16 [periplasm] | several | - | - | -
BILR_M16t2pp: Glucuronate transport in via proton symport BILR M16, periplasmatic | BILR M16 [periplasm] + H+ [periplasm] => BILR M16 [cytosol] + H+ [cytosol] | several | - | - | -
BILR_M7tepp: beta-glucuronidase reaction product export BILR M7, periplasmatic | BILR M7 [cytosol] => BILR M7 [periplasm] | several | - | - | -
BILR_M7tex: BILR M7 diffusion extracellular to periplasm | BILR M7 [extracellular space] <=> BILR M7 [periplasm] | several | - | - | -
BSN_GLCtex: Bosentan Glucuronide diffusion extracellular to periplasm | Bosentan Glucuronide [extracellular space] <=> Bosentan Glucuronide [periplasm] | several | - | - | -
BSN_GLCt2pp: Glucuronate transport in via proton symport Bosentan Glucuronide, periplasmatic | Bosentan Glucuronide [periplasm] + H+ [periplasm] => Bosentan Glucuronide [cytosol] + H+ [cytosol] | several | - | - | -
BSNtepp: beta-glucuronidase reaction product export Bosentan, periplasmatic | Bosentan [cytosol] => Bosentan [periplasm] | several | - | - | -
BSNtex: Bosentan diffusion extracellular to periplasm | Bosentan [extracellular space] <=> Bosentan [periplasm] | several | - | - | -
BTNtex: Biotin diffusion extracellular to periplasm | Biotin [extracellular space] <=> Biotin [periplasm] | several | - | - | -
BTNT5rpp: Biotin uptake via permease (reversible), periplasmatic | Biotin [periplasm] <=> Biotin [cytosol] | several | - | - | -
BUTSO3tex: butanesulfonate diffusion extracellular to periplasm | butanesulfonate [extracellular space] <=> butanesulfonate [periplasm] | several | - | - | -
BUTSO3abcpp: butanesulfonate transport via ABC system, periplasmatic | ATP [cytosol] + butanesulfonate [periplasm] + H2O [cytosol] => ADP [cytosol] + butanesulfonate [cytosol] + H+ [cytosol] + phosphate [cytosol] | several | - | - | -
BZAMt2rpp: Benzamide transport via proton symport, periplasm | Benzamide [periplasm] + H+ [periplasm] <=> Benzamide [cytosol] + H+ [cytosol] | several | - | - | -
BZ_GLCtex: Benzoic Acid Glucuronide diffusion extracellular to periplasm | Benzoic Acid Glucuronide [extracellular space] <=> Benzoic Acid Glucuronide [periplasm] | several | - | - | -
BZ_GLCt2pp: Glucuronate transport in via proton symport Benzoic Acid Glucuronide, periplasmatic | Benzoic Acid Glucuronide [periplasm] + H+ [periplasm] => Benzoic Acid Glucuronide [cytosol] + H+ [cytosol] | several | - | - | -
BZtepp: beta-glucuronidase reaction product export Benzoate, periplasmatic | benzoate [cytosol] => benzoate [periplasm] | several | - | - | -
BZtex: benzoate diffusion extracellular to periplasm | benzoate [extracellular space] <=> benzoate [periplasm] | several | - | - | -
C02528tex: chenodeoxycholate diffusion extracellular to periplasm | chenodeoxycholate [extracellular space] <=> chenodeoxycholate [periplasm] | several | - | - | -
BIACt2pp: Bile acid transport, chenodeoxycholate, periplasmatic | chenodeoxycholate [periplasm] + H+ [periplasm] <=> chenodeoxycholate [cytosol] + H+ [cytosol] | several | - | - | -
CA2tex: calcium(2+) diffusion extracellular to periplasm | calcium(2+) [extracellular space] <=> calcium(2+) [periplasm] | several | 3.6.3.8 | - | -
CAt4ipp: Calcium transport via proton antiport, irreversible, periplasmatic | calcium(2+) [periplasm] + H+ [cytosol] => calcium(2+) [cytosol] + H+ [periplasm] | several | - | - | -
CARIBUPGLU_Stex: S-carboxy ibuprofen glucuronide diffusion extracellular to periplasm | S-carboxy ibuprofen glucuronide [extracellular space] <=> S-carboxy ibuprofen glucuronide [periplasm] | several | - | - | -
CARIBUPGLU_St2pp: Glucuronate transport in via proton symport (in),S-carboxy ibuprofen glucuronide, periplasmatic | S-carboxy ibuprofen glucuronide [periplasm] + H+ [periplasm] => S-carboxy ibuprofen glucuronide [cytosol] + H+ [cytosol] | several | - | - | -
CARIBUP_Stepp: beta-glucuronidase reaction product export,S-carboxy ibuprofen, periplasmatic | S-carboxy ibuprofen [cytosol] => S-carboxy ibuprofen [periplasm] | several | - | - | -
CARIBUP_Stex: S-carboxy ibuprofen diffusion extracellular to periplasm | S-carboxy ibuprofen [extracellular space] <=> S-carboxy ibuprofen [periplasm] | several | - | - | -
CBL1tex: Cob(I)alamin diffusion extracellular to periplasm | Cob(I)alamin [extracellular space] <=> Cob(I)alamin [periplasm] | several | - | - | -
CBL1abcpp: Cob(1)alamin transport via ABC system, periplasmatic | ATP [cytosol] + Cob(I)alamin [periplasm] + H2O [cytosol] => ADP [cytosol] + Cob(I)alamin [cytosol] + H+ [cytosol] + phosphate [cytosol] | several | 3.6.3.33 | - | -
CBl1tepp: Cobalamin secretion, periplasmatic | Cob(I)alamin [cytosol] => Cob(I)alamin [periplasm] | several | - | - | -
CBL2tex: Cob(II)alamin diffusion extracellular to periplasm | Cob(II)alamin [extracellular space] <=> Cob(II)alamin [periplasm] | several | - | - | -
CBL2abcpp: Cob(II)alamin transport via ABC system, periplasmatic | ATP [cytosol] + Cob(II)alamin [periplasm] + H2O [cytosol] => ADP [cytosol] + Cob(II)alamin [cytosol] + H+ [cytosol] + phosphate [cytosol] | several | - | - | -
CBZ_GLCtex: Carbamazepine Glucuronide diffusion extracellular to periplasm | Carbamazepine Glucuronide [extracellular space] <=> Carbamazepine Glucuronide [periplasm] | several | - | - | -
CBZ_GLCt2pp: Glucuronate transport in via proton symport Carbamazepine Glucuronide, periplasmatic | Carbamazepine Glucuronide [periplasm] + H+ [periplasm] => Carbamazepine Glucuronide [cytosol] + H+ [cytosol] | several | - | - | -
CBZtepp: beta-glucuronidase reaction product export Carbamazepine, periplasmatic | Carbamazepine [cytosol] => Carbamazepine [periplasm] | several | - | - | -
CBZtex: Carbamazepine diffusion extracellular to periplasm | Carbamazepine [extracellular space] <=> Carbamazepine [periplasm] | several | - | - | -
CD2abc1pp: cadmium transport out via ABC system, periplasmatic | ATP [cytosol] + Cadmium [cytosol] + H2O [cytosol] => ADP [cytosol] + Cadmium [periplasm] + H+ [cytosol] + phosphate [cytosol] | several | - | - | -
CD2tex: Cadmium diffusion extracellular to periplasm | Cadmium [extracellular space] <=> Cadmium [periplasm] | several | - | - | -
CD6168_GLCtex: CD6168 Glucuronide diffusion extracellular to periplasm | CD6168 Glucuronide [extracellular space] <=> CD6168 Glucuronide [periplasm] | several | - | - | -
CD6168_GLCt2pp: Glucuronate transport in via proton symport CD6168 Glucuronide, periplasmatic | CD6168 Glucuronide [periplasm] + H+ [periplasm] => CD6168 Glucuronide [cytosol] + H+ [cytosol] | several | - | - | -
CD6168tepp: beta-glucuronidase reaction product export CD6168, periplasmatic | CD6168 [cytosol] => CD6168 [periplasm] | several | - | - | -
CD6168tex: CD6168 diffusion extracellular to periplasm | CD6168 [extracellular space] <=> CD6168 [periplasm] | several | - | - | -
CGLYtex: L-cysteinylglycine diffusion extracellular to periplasm | L-cysteinylglycine [extracellular space] <=> L-cysteinylglycine [periplasm] | several | - | - | -
CGLYabcpp: L-cysteinylglycine transport via ABC system, periplasmatic | ATP [cytosol] + L-cysteinylglycine [periplasm] + H2O [cytosol] => ADP [cytosol] + L-cysteinylglycine [cytosol] + H+ [cytosol] + phosphate [cytosol] | several | - | - | -
CHLPHNCL_GLCtex: Chloramphenicol 3-Glucuronide diffusion extracellular to periplasm | Chloramphenicol 3-Glucuronide [extracellular space] <=> Chloramphenicol 3-Glucuronide [periplasm] | several | - | - | -
CHLPHNCL_GLCt2pp: Glucuronate transport in via proton symport Chloramphenicol 3-Glucuronide, periplasmatic | Chloramphenicol 3-Glucuronide [periplasm] + H+ [periplasm] => Chloramphenicol 3-Glucuronide [cytosol] + H+ [cytosol] | several | - | - | -
CHLPHNCLtepp: beta-glucuronidase reaction product export Chloramphenicol, periplasmatic | Chloramphenicol [cytosol] => Chloramphenicol [periplasm] | several | - | - | -
CHLPHNCLtex: Chloramphenicol diffusion extracellular to periplasm | Chloramphenicol [extracellular space] <=> Chloramphenicol [periplasm] | several | - | - | -
CHOLATEtex: Cholate diffusion extracellular to periplasm | Cholate [extracellular space] <=> Cholate [periplasm] | several | - | - | -
BIACt1pp: Bile acid transport, cholate, periplasmatic | Cholate [periplasm] + H+ [periplasm] <=> Cholate [cytosol] + H+ [cytosol] | several | - | - | -
CHOLtex: Choline diffusion extracellular to periplasm | Choline [extracellular space] <=> Choline [periplasm] | several | - | - | -
CHLt2rpp: choline transport via proton symport, reversible, periplasmatic | Choline [periplasm] + H+ [periplasm] <=> Choline [cytosol] + H+ [cytosol] | several | - | - | -
CITtex: Citrate diffusion extracellular to periplasm | Citrate [extracellular space] <=> Citrate [periplasm] | several | - | - | -
CITt7pp: Citrate transport via succinate antiport, periplasmatic | Citrate [periplasm] + Succinate [cytosol] <=> Citrate [cytosol] + Succinate [periplasm] | several | - | - | -
SUCCt2_2pp: succinate transport via proton symport (2 H), periplasmatic | 2 H+ [periplasm] + Succinate [periplasm] => 2 H+ [cytosol] + Succinate [cytosol] | several | - | - | -
SUCCtpp: Succinate transport via diffusion, periplasmatic | Succinate [cytosol] <=> Succinate [periplasm] | several | - | - | -
SUCCt2_3pp: Succintate transport via proton symport (3 H), periplasmatic | 3 H+ [periplasm] + Succinate [periplasm] => 3 H+ [cytosol] + Succinate [cytosol] | several | - | - | -
SUCCtex: Succinate diffusion extracellular to periplasm | Succinate [extracellular space] <=> Succinate [periplasm] | several | - | - | -
CLCXB_C_GLCtex: Carboxycelecoxib Glucuronide diffusion extracellular to periplasm | Carboxycelecoxib Glucuronide [extracellular space] <=> Carboxycelecoxib Glucuronide [periplasm] | several | - | - | -
CLCXB_C_GLCt2pp: Glucuronate transport in via proton symport Carboxycelecoxib Glucuronide, periplasmatic | Carboxycelecoxib Glucuronide [periplasm] + H+ [periplasm] => Carboxycelecoxib Glucuronide [cytosol] + H+ [cytosol] | several | - | - | -
CLCXB_Ctepp: beta-glucuronidase reaction product export Carboxycelecoxib, periplasmatic | Carboxycelecoxib [cytosol] => Carboxycelecoxib [periplasm] | several | - | - | -
CLCXB_Ctex: Carboxycelecoxib diffusion extracellular to periplasm | Carboxycelecoxib [extracellular space] <=> Carboxycelecoxib [periplasm] | several | - | - | -
CLCXB_GLCtex: Celecoxib Glucuronide diffusion extracellular to periplasm | Celecoxib Glucuronide [extracellular space] <=> Celecoxib Glucuronide [periplasm] | several | - | - | -
CLCXB_GLCt2pp: Glucuronate transport in via proton symport Celecoxib Glucuronide, periplasmatic | Celecoxib Glucuronide [periplasm] + H+ [periplasm] => Celecoxib Glucuronide [cytosol] + H+ [cytosol] | several | - | - | -
CLCXBtepp: beta-glucuronidase reaction product export Celecoxib, periplasmatic | Celecoxib [cytosol] => Celecoxib [periplasm] | several | - | - | -
CLCXBtex: Celecoxib diffusion extracellular to periplasm | Celecoxib [extracellular space] <=> Celecoxib [periplasm] | several | - | - | -
CLOBI_Ctepp: beta-glucuronidase reaction product export Clopidogrel Carboxylic Acid, periplasmatic | Clopidogrel Carboxylic Acid [cytosol] => Clopidogrel Carboxylic Acid [periplasm] | several | - | - | -
CLOBI_Ctex: Clopidogrel Carboxylic Acid diffusion extracellular to periplasm | Clopidogrel Carboxylic Acid [extracellular space] <=> Clopidogrel Carboxylic Acid [periplasm] | several | - | - | -
CLOBI_GLCtex: Clopidogrel Acyl-Beta-D-Glucuronide diffusion extracellular to periplasm | Clopidogrel Acyl-Beta-D-Glucuronide [extracellular space] <=> Clopidogrel Acyl-Beta-D-Glucuronide [periplasm] | several | - | - | -
CLOBI_GLCt2pp: Glucuronate transport in via proton symport Clopidogrel Acyl-Beta-D-Glucuronide, periplasmatic | Clopidogrel Acyl-Beta-D-Glucuronide [periplasm] + H+ [periplasm] => Clopidogrel Acyl-Beta-D-Glucuronide [cytosol] + H+ [cytosol] | several | - | - | -
CLtex: Chloride diffusion extracellular to periplasm | Chloride [extracellular space] <=> Chloride [periplasm] | several | - | - | -
r2137pp: Major Facilitator(MFS) TCDB:2.A.1.14.6, periplasmatic | Chloride [periplasm] <=> Chloride [cytosol] | several | - | - | -
CO2tex: carbon dioxide diffusion extracellular to periplasm | CO2 [extracellular space] <=> CO2 [periplasm] | several | - | - | -
CO2tpp: CO2 Transporter via Diffusion, periplasmatic | CO2 [periplasm] <=> CO2 [cytosol] | several | - | - | -
COBALT2tex: Co2+ diffusion extracellular to periplasm | Co2+ [extracellular space] <=> Co2+ [periplasm] | several | - | - | -
COBALTt5pp: cobalt transport in/out via permease (no H+), periplasmatic | Co2+ [cytosol] <=> Co2+ [periplasm] | several | - | - | -
CRNtex: L-Carnitine diffusion extracellular to periplasm | L-Carnitine [extracellular space] <=> L-Carnitine [periplasm] | several | - | - | -
CRNt7pp: Carnitine/butyrobetaine antiporter, periplasmatic | L-Carnitine [periplasm] + gamma-butyrobetaine [cytosol] <=> L-Carnitine [cytosol] + gamma-butyrobetaine [periplasm] | several | - | - | -
GBBTNtex: gamma-butyrobetaine diffusion extracellular to periplasm | gamma-butyrobetaine [extracellular space] <=> gamma-butyrobetaine [periplasm] | several | - | - | -
CRVSM1tepp: beta-glucuronidase reaction product export cerivastatin-M1, periplasmatic | cerivastatin-M1 [cytosol] => cerivastatin-M1 [periplasm] | several | - | - | -
CRVSM1tex: cerivastatin-M1 diffusion extracellular to periplasm | cerivastatin-M1 [extracellular space] <=> cerivastatin-M1 [periplasm] | several | - | - | -
CRVSM23tepp: beta-glucuronidase reaction product export cerivastatin-M23, periplasmatic | cerivastatin-M23 [cytosol] => cerivastatin-M23 [periplasm] | several | - | - | -
CRVSM23tex: cerivastatin-M23 diffusion extracellular to periplasm | cerivastatin-M23 [extracellular space] <=> cerivastatin-M23 [periplasm] | several | - | - | -
CSNtex: cytosine diffusion extracellular to periplasm | cytosine [extracellular space] <=> cytosine [periplasm] | several | - | - | -
CSNt2pp: cytosine transport in via proton symport, periplasmatic | cytosine [periplasm] + H+ [periplasm] => cytosine [cytosol] + H+ [cytosol] | several | - | - | -
CTBTtex: crotonobetaine diffusion extracellular to periplasm | crotonobetaine [extracellular space] <=> crotonobetaine [periplasm] | several | - | - | -
CTBTtpp: Crotonobetaine transport, periplasmatic | crotonobetaine [cytosol] => crotonobetaine [periplasm] | several | - | - | -
CU2tex: Cu2+ diffusion extracellular to periplasm | Cu2+ [extracellular space] <=> Cu2+ [periplasm] | several | - | - | -
Cuabcpp: Copper transport via ABC system, periplasmatic | ATP [cytosol] + Cu2+ [periplasm] + H2O [cytosol] => ADP [cytosol] + Cu2+ [cytosol] + H+ [cytosol] + phosphate [cytosol] | several | - | - | -
Cut1pp: Copper export via ATPase, periplasmatic | ATP [cytosol] + Cu2+ [cytosol] + H2O [cytosol] => ADP [cytosol] + Cu2+ [periplasm] + H+ [cytosol] + phosphate [cytosol] | several | - | - | -
CVM1GLUCtex: cerivastatin-M1-glucuronide diffusion extracellular to periplasm | cerivastatin-M1-glucuronide [extracellular space] <=> cerivastatin-M1-glucuronide [periplasm] | several | - | - | -